Starch and sucrose metabolism in Enterococcus faecalis TX0027
Subsystem of AGORA2 Enterococcus faecalis TX0027, a genome-scale metabolic model of Enterococcus faecalis TX0027, version 2.01. It holds 13 reactions and 22 genes.

- cellobiose + H2O -> 2 D-glucose in the cytosol. 1,4-beta-D-Glucan glucohydrolase (EC 3.2.1.21), encoded by HMPREF9501_RS05245 or HMPREF9501_RS14160 or WP_002391620.1 or HMPREF9501_RS18400 or HMPREF9501_RS14135.
- 2 D-Glucose 1-phosphate + H+ <-> Alpha-D-Glucose 1,6-bisphosphate + D-glucose in the cytosol. D Glucose 1 phosphate D glucose 1 phosphate 6 phosphotransferase, encoded by WP_002385349.1.
- H2O + alpha-Methyl-D-glucoside <-> D-glucose + methanol in the cytosol. beta-glucosidase (methyl-alpha-D-glucoside) (EC 3.2.1.21), encoded by HMPREF9501_RS05245 or HMPREF9501_RS14160 or HMPREF9501_RS18400 or WP_002391620.1 or HMPREF9501_RS14135.
- H2O + beta-Methylglucoside <-> D-glucose + methanol in the cytosol. beta-glucosidase (EC 3.2.1.21), encoded by HMPREF9501_RS14135 or WP_002391620.1 or HMPREF9501_RS18400 or HMPREF9501_RS14160 or HMPREF9501_RS05245.
- Maltose + phosphate <-> beta D-Glucose 1-phosphate + D-glucose in the cytosol. Maltose phosphorylase (EC 2.4.1.8), encoded by (HMPREF9501_RS17995 or WP_002364697.1) and unknown gene.
- phosphate + Trehalose <-> beta D-Glucose 1-phosphate + D-glucose in the cytosol. alpha,alpha-Trehalose:orthophosphate beta-D-glucosyltransferase (EC 2.4.1.64), encoded by (WP_002364697.1 or HMPREF9501_RS17995) and unknown gene.
- 2 Sucrose <-> 1F-beta-D-Fructosylsucrose + D-glucose in the cytosol. Sucrose:sucrose 1F-beta-D-fructosyltransferase, encoded by HMPREF9501_RS09905 or WP_002356538.1.
- H2O + Sucrose 6-phosphate -> D-Fructose + D-Glucose 6-phosphate in the cytosol. beta-fructofuranosidase (EC 3.2.1.26), no gene assigned.
- phosphate + alpha,alpha-Trehalose 6-phosphate <-> D-Glucose 1-phosphate + D-Glucose 6-phosphate in the cytosol. trehalose 6-phosphate:phosphate b-D-glucosyltransferase (EC 2.4.1.216), encoded by HMPREF9501_RS15355.
- 3-Phospho-D-glyceroyl phosphate + D-Glucose 1-phosphate -> 3-Phospho-D-glycerate + Alpha-D-Glucose 1,6-bisphosphate in the cytosol. 3 phospho D glyceroyl phosphate alpha D glucose 1 phosphate 6 phosphotransferase, encoded by HMPREF9501_RS18525.
- H2O + Maltose -> 2 D-glucose in the cytosol. Alpha-Glucosidase (EC 3.2.1.20), encoded by (WP_002399002.1 or WP_002365582.1 or HMPREF9501_RS04330 or WP_002365581.1) or WP_002399015.1.
- H2O + Maltose 6-phosphate -> D-Glucose 6-phosphate + D-glucose in the cytosol. maltose-6-phosphate hydrolase (EC 3.2.1.122), no gene assigned.
- Acetyl-CoA + Maltose <-> Acetyl-maltose + CoA in the cytosol. maltose O-acetyltransferase (EC 2.3.1.79), encoded by WP_002363448.1 or HMPREF9501_RS08435 or HMPREF9501_RS18865 or HMPREF9501_RS06665 or HMPREF9501_RS09325.